CoA synthesis in Escherichia coli O26 H11 str CVM9942
Subsystem of AGORA2 Escherichia coli O26 H11 str CVM9942, a genome-scale metabolic model of Escherichia coli O26 H11 str CVM9942, version 2.01. It holds 12 reactions and 10 genes.

reaction | equation | compartment | EC | gene rule | PMID
3-methyl-2-oxobutanoate hydroxymethyltransferase | 3-methyl-2-oxobutanoate + H2O + 5,10-Methylenetetrahydrofolate => 2-Dehydropantoate + 5,6,7,8-Tetrahydrofolate | cytosol | 2.1.2.11 | 1165949.3.5206.peg | -
2-dehydropantoate 2-reductase | 2-Dehydropantoate + H+ + NADPH => NADP+ + (R)-Pantoate | cytosol | 1.1.1.169 | 1165949.3.1777.peg | -
pantothenate synthase | beta-alanine + ATP + (R)-Pantoate => AMP + H+ + (R)-Pantothenate + Diphosphate | cytosol | 6.3.2.1 | 1165949.3.5205.peg | -
Pantothenate Kinase | ATP + (R)-Pantothenate => D-4-Phosphopantothenate + ADP + H+ | cytosol | 2.7.1.33 | 1165949.3.1333_7.peg | -
Phosphopantothenate-Cysteine Ligase | D-4-Phosphopantothenate + ATP + L-cysteine => N-((R)-4-Phosphopantothenoyl)-L-cysteine + AMP + H+ + Diphosphate | cytosol | 6.3.2.-, 6.3.2.5 | BC14_RS22750 | -
Phosphopantothenoylcysteine Decarboxylase | N-((R)-4-Phosphopantothenoyl)-L-cysteine + H+ => CO2 + Pantetheine 4-phosphate | cytosol | 4.1.1.36 | 1165949.3.4208.peg | -
Phosphopantetheine Adenylyltransferase (Ec 2.7.7.3) | ATP + H+ + Pantetheine 4-phosphate => Dephospho-CoA + Diphosphate | cytosol | - | 1165949.3.2980_15.peg | -
Dephospho Coenzyme A Kinase | ATP + Dephospho-CoA => ADP + CoA + H+ | cytosol | 2.7.1.24 | 1165949.3.5175_12.peg | -
ATP:Pantothenate 4-Phosphotransferase | ATP + pantetheine <=> ADP + H+ + Pantetheine 4-phosphate | cytosol | 2.7.1.33 | 1165949.3.1333_7.peg | -
(R)-4-Phosphopantothenate:L-Cysteine Ligase Ec:6.3.2.5 | D-4-Phosphopantothenate + CTP + L-cysteine => N-((R)-4-Phosphopantothenoyl)-L-cysteine + CMP + H+ + Diphosphate | cytosol | 6.3.2.5 | 1165949.3.4208.peg | -
acyl-carrier protein synthase | apoprotein + CoA => acyl carrier protein + H+ + adenosine 3,5-bismonophosphate(4-) | cytosol | 2.7.8.7 | BC14_RS10880 | -
[acyl-carrier-protein] phosphodiesterase | acyl carrier protein + H2O => apoprotein + H+ + Pantetheine 4-phosphate | cytosol | 3.1.4.14 | BC14_RS09425 | -

Genes: BC14_RS10880, BC14_RS09425, 1165949.3.5175_12.peg, 1165949.3.1777.peg, 1165949.3.5206.peg, 1165949.3.5205.peg, 1165949.3.1333_7.peg, 1165949.3.4208.peg, BC14_RS22750, 1165949.3.2980_15.peg